# Metabolic pathways - Vibrio sp. NTOU-M3 (part 1 of 8)
KEGG pathway vio01100
Organism: Vibrio sp. NTOU-M3 (Prokaryotes > Bacteria > other Gammaproteobacteria > Vibrio)
Genes are placed on KEGG's reference pathway by orthology. The organism may not use every step.
Only part of this genome's gene assignments is listed here.
Class: Pathway map

Fatty acid biosynthesis, elongation (module M00083, complete in this genome)
(1) Acetyl-[acyl-carrier protein] + Malonyl-[acyl-carrier protein] <=> Acetoacetyl-[acp]. Acetyl-[acyl-carrier protein] + Malonyl-[acyl-carrier protein] <=> Acetoacetyl-[acp] + CO2 + Acyl-carrier protein (R04355, EC 2.3.1.179, 2.3.1.41). Catalysed by 3-oxoacyl-[acyl-carrier-protein] synthase I: fabB (AB2S62_10070), AB2S62_17725; 3-oxoacyl-[acyl-carrier-protein] synthase II: fabF (AB2S62_04720), AB2S62_17740.
(2) Acetoacetyl-[acp] <=> (3R)-3-Hydroxybutanoyl-[acyl-carrier protein]. (3R)-3-Hydroxybutanoyl-[acyl-carrier protein] + NADP+ <=> Acetoacetyl-[acp] + NADPH + H+ (R04533, EC 1.1.1.100). Catalysed by 3-oxoacyl-[acyl-carrier protein] reductase: fabG (AB2S62_04710), AB2S62_15770, AB2S62_17735.
(3) (3R)-3-Hydroxybutanoyl-[acyl-carrier protein] <=> But-2-enoyl-[acyl-carrier protein]. (3R)-3-Hydroxybutanoyl-[acyl-carrier protein] <=> But-2-enoyl-[acyl-carrier protein] + H2O (R04428, EC 4.2.1.59). Catalysed by 3-hydroxyacyl-[acyl-carrier protein] dehydratase / trans-2-decenoyl-[acyl-carrier protein] isomerase: fabA (AB2S62_07690); 3-hydroxyacyl-[acyl-carrier-protein] dehydratase: fabZ (AB2S62_03355).
(4) But-2-enoyl-[acyl-carrier protein] <=> Butyryl-[acp]. Butyryl-[acp] + NAD+ <=> But-2-enoyl-[acyl-carrier protein] + NADH + H+ (R04429, EC 1.3.1.9). Catalysed by enoyl-[acyl-carrier protein] reductase / trans-2-enoyl-CoA reductase (NAD+): fabV (AB2S62_09385), fabV (AB2S62_15150).
(5) Butyryl-[acp] + Malonyl-[acyl-carrier protein] <=> 3-Oxohexanoyl-[acp]. Butyryl-[acp] + Malonyl-[acyl-carrier protein] <=> 3-Oxohexanoyl-[acp] + CO2 + Acyl-carrier protein (R04952, EC 2.3.1.179, 2.3.1.41). Catalysed by 3-oxoacyl-[acyl-carrier-protein] synthase I: fabB, AB2S62_17725; 3-oxoacyl-[acyl-carrier-protein] synthase II: fabF, AB2S62_17740.
(6) 3-Oxohexanoyl-[acp] <=> (3R)-3-Hydroxyhexanoyl-[acyl-carrier protein]. (3R)-3-Hydroxyhexanoyl-[acyl-carrier protein] + NADP+ <=> 3-Oxohexanoyl-[acp] + NADPH + H+ (R04953, EC 1.1.1.100). Catalysed by 3-oxoacyl-[acyl-carrier protein] reductase: fabG, AB2S62_15770, AB2S62_17735.
(7) (3R)-3-Hydroxyhexanoyl-[acyl-carrier protein] <=> trans-Hex-2-enoyl-[acp]. (3R)-3-Hydroxyhexanoyl-[acyl-carrier protein] <=> trans-Hex-2-enoyl-[acp] + H2O (R04954, EC 4.2.1.59). Catalysed by 3-hydroxyacyl-[acyl-carrier protein] dehydratase / trans-2-decenoyl-[acyl-carrier protein] isomerase: fabA; 3-hydroxyacyl-[acyl-carrier-protein] dehydratase: fabZ.
(8) trans-Hex-2-enoyl-[acp] <=> Hexanoyl-[acp]. Hexanoyl-[acp] + NAD+ <=> trans-Hex-2-enoyl-[acp] + NADH + H+ (R04955, EC 1.3.1.9). Catalysed by enoyl-[acyl-carrier protein] reductase / trans-2-enoyl-CoA reductase (NAD+): fabV.
(9) Hexanoyl-[acp] + Malonyl-[acyl-carrier protein] <=> 3-Oxooctanoyl-[acp]. Hexanoyl-[acp] + Malonyl-[acyl-carrier protein] <=> 3-Oxooctanoyl-[acp] + CO2 + Acyl-carrier protein (R04957, EC 2.3.1.179, 2.3.1.41). Catalysed by 3-oxoacyl-[acyl-carrier-protein] synthase I: fabB, AB2S62_17725; 3-oxoacyl-[acyl-carrier-protein] synthase II: fabF, AB2S62_17740.
(10) 3-Oxooctanoyl-[acp] <=> (3R)-3-Hydroxyoctanoyl-[acyl-carrier protein]. (3R)-3-Hydroxyoctanoyl-[acyl-carrier protein] + NADP+ <=> 3-Oxooctanoyl-[acp] + NADPH + H+ (R04536, EC 1.1.1.100). Catalysed by 3-oxoacyl-[acyl-carrier protein] reductase: fabG, AB2S62_15770, AB2S62_17735.
(11) (3R)-3-Hydroxyoctanoyl-[acyl-carrier protein] <=> trans-Oct-2-enoyl-[acp]. (3R)-3-Hydroxyoctanoyl-[acyl-carrier protein] <=> trans-Oct-2-enoyl-[acp] + H2O (R04537, EC 4.2.1.59). Catalysed by 3-hydroxyacyl-[acyl-carrier protein] dehydratase / trans-2-decenoyl-[acyl-carrier protein] isomerase: fabA; 3-hydroxyacyl-[acyl-carrier-protein] dehydratase: fabZ.
(12) trans-Oct-2-enoyl-[acp] <=> Octanoyl-[acp]. Octanoyl-[acp] + NAD+ <=> trans-Oct-2-enoyl-[acp] + NADH + H+ (R04958, EC 1.3.1.9). Catalysed by enoyl-[acyl-carrier protein] reductase / trans-2-enoyl-CoA reductase (NAD+): fabV.
(13) Octanoyl-[acp] + Malonyl-[acyl-carrier protein] <=> 3-Oxodecanoyl-[acp]. Octanoyl-[acp] + Malonyl-[acyl-carrier protein] <=> 3-Oxodecanoyl-[acp] + CO2 + Acyl-carrier protein (R04960, EC 2.3.1.179, 2.3.1.41). Catalysed by 3-oxoacyl-[acyl-carrier-protein] synthase I: fabB, AB2S62_17725; 3-oxoacyl-[acyl-carrier-protein] synthase II: fabF, AB2S62_17740.
(14) 3-Oxodecanoyl-[acp] <=> (3R)-3-Hydroxydecanoyl-[acyl-carrier protein]. (3R)-3-Hydroxydecanoyl-[acyl-carrier protein] + NADP+ <=> 3-Oxodecanoyl-[acp] + NADPH (R04534, EC 1.1.1.100). Catalysed by 3-oxoacyl-[acyl-carrier protein] reductase: fabG, AB2S62_15770, AB2S62_17735.
(15) (3R)-3-Hydroxydecanoyl-[acyl-carrier protein] <=> trans-Dec-2-enoyl-[acp]. (3R)-3-Hydroxydecanoyl-[acyl-carrier protein] <=> trans-Dec-2-enoyl-[acp] + H2O (R04535, EC 4.2.1.59). Catalysed by 3-hydroxyacyl-[acyl-carrier protein] dehydratase / trans-2-decenoyl-[acyl-carrier protein] isomerase: fabA; 3-hydroxyacyl-[acyl-carrier-protein] dehydratase: fabZ.
(16) trans-Dec-2-enoyl-[acp] <=> Decanoyl-[acp]. Decanoyl-[acp] + NAD+ <=> trans-Dec-2-enoyl-[acp] + NADH + H+ (R04961, EC 1.3.1.9). Catalysed by enoyl-[acyl-carrier protein] reductase / trans-2-enoyl-CoA reductase (NAD+): fabV.
(17) Decanoyl-[acp] + Malonyl-[acyl-carrier protein] <=> 3-Oxododecanoyl-[acp]. Decanoyl-[acp] + Malonyl-[acyl-carrier protein] <=> 3-Oxododecanoyl-[acp] + CO2 + Acyl-carrier protein (R04963, EC 2.3.1.179, 2.3.1.41). Catalysed by 3-oxoacyl-[acyl-carrier-protein] synthase I: fabB, AB2S62_17725; 3-oxoacyl-[acyl-carrier-protein] synthase II: fabF, AB2S62_17740.
(18) 3-Oxododecanoyl-[acp] <=> (3R)-3-Hydroxydodecanoyl-[acyl-carrier protein]. (3R)-3-Hydroxydodecanoyl-[acyl-carrier protein] + NADP+ <=> 3-Oxododecanoyl-[acp] + NADPH + H+ (R04964, EC 1.1.1.100). Catalysed by 3-oxoacyl-[acyl-carrier protein] reductase: fabG, AB2S62_15770, AB2S62_17735.
(19) (3R)-3-Hydroxydodecanoyl-[acyl-carrier protein] <=> trans-Dodec-2-enoyl-[acp]. (3R)-3-Hydroxydodecanoyl-[acyl-carrier protein] <=> trans-Dodec-2-enoyl-[acp] + H2O (R04965, EC 4.2.1.59). Catalysed by 3-hydroxyacyl-[acyl-carrier protein] dehydratase / trans-2-decenoyl-[acyl-carrier protein] isomerase: fabA; 3-hydroxyacyl-[acyl-carrier-protein] dehydratase: fabZ.
(20) trans-Dodec-2-enoyl-[acp] <=> Dodecanoyl-[acyl-carrier protein]. Dodecanoyl-[acyl-carrier protein] + NAD+ <=> trans-Dodec-2-enoyl-[acp] + NADH + H+ (R04724, EC 1.3.1.9). Catalysed by enoyl-[acyl-carrier protein] reductase / trans-2-enoyl-CoA reductase (NAD+): fabV.
(21) Dodecanoyl-[acyl-carrier protein] + Malonyl-[acyl-carrier protein] <=> 3-Oxotetradecanoyl-[acp]. Dodecanoyl-[acyl-carrier protein] + Malonyl-[acyl-carrier protein] <=> 3-Oxotetradecanoyl-[acp] + CO2 + Acyl-carrier protein (R04726, EC 2.3.1.179, 2.3.1.41). Catalysed by 3-oxoacyl-[acyl-carrier-protein] synthase I: fabB, AB2S62_17725; 3-oxoacyl-[acyl-carrier-protein] synthase II: fabF, AB2S62_17740.
(22) 3-Oxotetradecanoyl-[acp] <=> (3R)-3-Hydroxytetradecanoyl-[acyl-carrier protein]. (3R)-3-Hydroxytetradecanoyl-[acyl-carrier protein] + NADP+ <=> 3-Oxotetradecanoyl-[acp] + NADPH + H+ (R04566, EC 1.1.1.100). Catalysed by 3-oxoacyl-[acyl-carrier protein] reductase: fabG, AB2S62_15770, AB2S62_17735.
(23) (3R)-3-Hydroxytetradecanoyl-[acyl-carrier protein] <=> trans-Tetradec-2-enoyl-[acp]. (3R)-3-Hydroxytetradecanoyl-[acyl-carrier protein] <=> trans-Tetradec-2-enoyl-[acp] + H2O (R04568, EC 4.2.1.59). Catalysed by 3-hydroxyacyl-[acyl-carrier protein] dehydratase / trans-2-decenoyl-[acyl-carrier protein] isomerase: fabA; 3-hydroxyacyl-[acyl-carrier-protein] dehydratase: fabZ.
(24) trans-Tetradec-2-enoyl-[acp] <=> Tetradecanoyl-[acp]. Tetradecanoyl-[acp] + NAD+ <=> trans-Tetradec-2-enoyl-[acp] + NADH + H+ (R04966, EC 1.3.1.9). Catalysed by enoyl-[acyl-carrier protein] reductase / trans-2-enoyl-CoA reductase (NAD+): fabV.
(25) Tetradecanoyl-[acp] + Malonyl-[acyl-carrier protein] <=> 3-Oxohexadecanoyl-[acp]. Tetradecanoyl-[acp] + Malonyl-[acyl-carrier protein] <=> 3-Oxohexadecanoyl-[acp] + CO2 + Acyl-carrier protein (R04968, EC 2.3.1.179, 2.3.1.41). Catalysed by 3-oxoacyl-[acyl-carrier-protein] synthase I: fabB, AB2S62_17725; 3-oxoacyl-[acyl-carrier-protein] synthase II: fabF, AB2S62_17740.
(26) 3-Oxohexadecanoyl-[acp] <=> (3R)-3-Hydroxypalmitoyl-[acyl-carrier protein]. (3R)-3-Hydroxypalmitoyl-[acyl-carrier protein] + NADP+ <=> 3-Oxohexadecanoyl-[acp] + NADPH + H+ (R04543, EC 1.1.1.100). Catalysed by 3-oxoacyl-[acyl-carrier protein] reductase: fabG, AB2S62_15770, AB2S62_17735.
(27) (3R)-3-Hydroxypalmitoyl-[acyl-carrier protein] <=> trans-Hexadec-2-enoyl-[acp]. (3R)-3-Hydroxypalmitoyl-[acyl-carrier protein] <=> trans-Hexadec-2-enoyl-[acp] + H2O (R04544, EC 4.2.1.59). Catalysed by 3-hydroxyacyl-[acyl-carrier protein] dehydratase / trans-2-decenoyl-[acyl-carrier protein] isomerase: fabA; 3-hydroxyacyl-[acyl-carrier-protein] dehydratase: fabZ.
(28) trans-Hexadec-2-enoyl-[acp] <=> Hexadecanoyl-[acp]. Hexadecanoyl-[acp] + NAD+ <=> trans-Hexadec-2-enoyl-[acp] + NADH + H+ (R04969, EC 1.3.1.9). Catalysed by enoyl-[acyl-carrier protein] reductase / trans-2-enoyl-CoA reductase (NAD+): fabV.

beta-Oxidation (module M00087, complete in this genome)
(1) Palmitoyl-CoA <=> trans-Hexadec-2-enoyl-CoA. Palmitoyl-CoA + FAD <=> trans-Hexadec-2-enoyl-CoA + FADH2 (R01279, EC 1.3.99.-). Catalysed by acyl-CoA dehydrogenase: fadE (AB2S62_03440).
(2) trans-Hexadec-2-enoyl-CoA <=> (S)-3-Hydroxyhexadecanoyl-CoA. (S)-3-Hydroxyhexadecanoyl-CoA <=> trans-Hexadec-2-enoyl-CoA + H2O (R04738, EC 4.2.1.17). Catalysed by 3-hydroxyacyl-CoA dehydrogenase / enoyl-CoA hydratase / 3-hydroxybutyryl-CoA epimerase: fadJ (AB2S62_09820); 3-hydroxyacyl-CoA dehydrogenase / enoyl-CoA hydratase / 3-hydroxybutyryl-CoA epimerase / enoyl-CoA isomerase: fadB (AB2S62_14565).
(3) (S)-3-Hydroxyhexadecanoyl-CoA <=> 3-Oxopalmitoyl-CoA. (S)-3-Hydroxyhexadecanoyl-CoA + NAD+ <=> 3-Oxopalmitoyl-CoA + NADH + H+ (R04737, EC 1.1.1.35). Catalysed by 3-hydroxyacyl-CoA dehydrogenase / enoyl-CoA hydratase / 3-hydroxybutyryl-CoA epimerase: fadJ; 3-hydroxyacyl-CoA dehydrogenase / enoyl-CoA hydratase / 3-hydroxybutyryl-CoA epimerase / enoyl-CoA isomerase: fadB.
(4) 3-Oxopalmitoyl-CoA <=> Tetradecanoyl-CoA + Acetyl-CoA. Tetradecanoyl-CoA + Acetyl-CoA <=> CoA + 3-Oxopalmitoyl-CoA (R03991, EC 2.3.1.16). Catalysed by acetyl-CoA acyltransferase: fadI (AB2S62_09825), fadA (AB2S62_14570).
(5) Tetradecanoyl-CoA <=> trans-Tetradec-2-enoyl-CoA. Tetradecanoyl-CoA + FAD <=> trans-Tetradec-2-enoyl-CoA + FADH2 (R03990, EC 1.3.99.-). Catalysed by acyl-CoA dehydrogenase: fadE.
(6) trans-Tetradec-2-enoyl-CoA <=> (S)-3-Hydroxytetradecanoyl-CoA. (S)-3-Hydroxytetradecanoyl-CoA <=> trans-Tetradec-2-enoyl-CoA + H2O (R04740, EC 4.2.1.17). Catalysed by 3-hydroxyacyl-CoA dehydrogenase / enoyl-CoA hydratase / 3-hydroxybutyryl-CoA epimerase: fadJ; 3-hydroxyacyl-CoA dehydrogenase / enoyl-CoA hydratase / 3-hydroxybutyryl-CoA epimerase / enoyl-CoA isomerase: fadB.
(7) (S)-3-Hydroxytetradecanoyl-CoA <=> 3-Oxotetradecanoyl-CoA. (S)-3-Hydroxytetradecanoyl-CoA + NAD+ <=> 3-Oxotetradecanoyl-CoA + NADH (R04739, EC 1.1.1.35). Catalysed by 3-hydroxyacyl-CoA dehydrogenase / enoyl-CoA hydratase / 3-hydroxybutyryl-CoA epimerase: fadJ; 3-hydroxyacyl-CoA dehydrogenase / enoyl-CoA hydratase / 3-hydroxybutyryl-CoA epimerase / enoyl-CoA isomerase: fadB.
(8) 3-Oxotetradecanoyl-CoA <=> Lauroyl-CoA + Acetyl-CoA. Lauroyl-CoA + Acetyl-CoA <=> CoA + 3-Oxotetradecanoyl-CoA (R03858, EC 2.3.1.16). Catalysed by acetyl-CoA acyltransferase: fadI, fadA.
(9) Lauroyl-CoA <=> 2-trans-Dodecenoyl-CoA. Lauroyl-CoA + FAD <=> 2-trans-Dodecenoyl-CoA + FADH2 (R03857, EC 1.3.99.-). Catalysed by acyl-CoA dehydrogenase: fadE.
(10) 2-trans-Dodecenoyl-CoA <=> (S)-3-Hydroxydodecanoyl-CoA. (S)-3-Hydroxydodecanoyl-CoA <=> 2-trans-Dodecenoyl-CoA + H2O (R04170, EC 4.2.1.17). Catalysed by 3-hydroxyacyl-CoA dehydrogenase / enoyl-CoA hydratase / 3-hydroxybutyryl-CoA epimerase: fadJ; 3-hydroxyacyl-CoA dehydrogenase / enoyl-CoA hydratase / 3-hydroxybutyryl-CoA epimerase / enoyl-CoA isomerase: fadB.
(11) (S)-3-Hydroxydodecanoyl-CoA <=> 3-Oxododecanoyl-CoA. (S)-3-Hydroxydodecanoyl-CoA + NAD+ <=> 3-Oxododecanoyl-CoA + NADH + H+ (R04741, EC 1.1.1.35). Catalysed by 3-hydroxyacyl-CoA dehydrogenase / enoyl-CoA hydratase / 3-hydroxybutyryl-CoA epimerase: fadJ; 3-hydroxyacyl-CoA dehydrogenase / enoyl-CoA hydratase / 3-hydroxybutyryl-CoA epimerase / enoyl-CoA isomerase: fadB.
(12) 3-Oxododecanoyl-CoA <=> Decanoyl-CoA + Acetyl-CoA. Decanoyl-CoA + Acetyl-CoA <=> CoA + 3-Oxododecanoyl-CoA (R04742, EC 2.3.1.16). Catalysed by acetyl-CoA acyltransferase: fadI, fadA.
(13) Decanoyl-CoA <=> trans-Dec-2-enoyl-CoA. Decanoyl-CoA + FAD <=> trans-Dec-2-enoyl-CoA + FADH2 (R04754, EC 1.3.99.-). Catalysed by acyl-CoA dehydrogenase: fadE.
(14) trans-Dec-2-enoyl-CoA <=> (S)-Hydroxydecanoyl-CoA. (S)-Hydroxydecanoyl-CoA <=> trans-Dec-2-enoyl-CoA + H2O (R04744, EC 4.2.1.17). Catalysed by 3-hydroxyacyl-CoA dehydrogenase / enoyl-CoA hydratase / 3-hydroxybutyryl-CoA epimerase: fadJ; 3-hydroxyacyl-CoA dehydrogenase / enoyl-CoA hydratase / 3-hydroxybutyryl-CoA epimerase / enoyl-CoA isomerase: fadB.
(15) (S)-Hydroxydecanoyl-CoA <=> 3-Oxodecanoyl-CoA. Reaction R04743.
(16) 3-Oxodecanoyl-CoA <=> Octanoyl-CoA + Acetyl-CoA. Octanoyl-CoA + Acetyl-CoA <=> CoA + 3-Oxodecanoyl-CoA (R03778, EC 2.3.1.16). Catalysed by acetyl-CoA acyltransferase: fadI, fadA.
(17) Octanoyl-CoA <=> trans-Oct-2-enoyl-CoA. Octanoyl-CoA + FAD <=> trans-Oct-2-enoyl-CoA + FADH2 (R03777, EC 1.3.99.-). Catalysed by acyl-CoA dehydrogenase: fadE.
(18) trans-Oct-2-enoyl-CoA <=> (S)-3-Hydroxyoctanoyl-CoA. (S)-3-Hydroxyoctanoyl-CoA <=> trans-Oct-2-enoyl-CoA + H2O (R04746, EC 4.2.1.17). Catalysed by 3-hydroxyacyl-CoA dehydrogenase / enoyl-CoA hydratase / 3-hydroxybutyryl-CoA epimerase: fadJ; 3-hydroxyacyl-CoA dehydrogenase / enoyl-CoA hydratase / 3-hydroxybutyryl-CoA epimerase / enoyl-CoA isomerase: fadB.
(19) (S)-3-Hydroxyoctanoyl-CoA <=> 3-Oxooctanoyl-CoA. (S)-3-Hydroxyoctanoyl-CoA + NAD+ <=> 3-Oxooctanoyl-CoA + NADH + H+ (R04745, EC 1.1.1.35). Catalysed by 3-hydroxyacyl-CoA dehydrogenase / enoyl-CoA hydratase / 3-hydroxybutyryl-CoA epimerase: fadJ; 3-hydroxyacyl-CoA dehydrogenase / enoyl-CoA hydratase / 3-hydroxybutyryl-CoA epimerase / enoyl-CoA isomerase: fadB.
(20) 3-Oxooctanoyl-CoA <=> Hexanoyl-CoA + Acetyl-CoA. Hexanoyl-CoA + Acetyl-CoA <=> CoA + 3-Oxooctanoyl-CoA (R04747, EC 2.3.1.16). Catalysed by acetyl-CoA acyltransferase: fadI, fadA.
(21) Hexanoyl-CoA <=> trans-Hex-2-enoyl-CoA. Hexanoyl-CoA + FAD <=> trans-Hex-2-enoyl-CoA + FADH2 (R04751, EC 1.3.99.-). Catalysed by acyl-CoA dehydrogenase: fadE.
(22) trans-Hex-2-enoyl-CoA <=> (S)-Hydroxyhexanoyl-CoA. (S)-Hydroxyhexanoyl-CoA <=> trans-Hex-2-enoyl-CoA + H2O (R04749, EC 4.2.1.17). Catalysed by 3-hydroxyacyl-CoA dehydrogenase / enoyl-CoA hydratase / 3-hydroxybutyryl-CoA epimerase: fadJ; 3-hydroxyacyl-CoA dehydrogenase / enoyl-CoA hydratase / 3-hydroxybutyryl-CoA epimerase / enoyl-CoA isomerase: fadB.
(23) (S)-Hydroxyhexanoyl-CoA <=> 3-Oxohexanoyl-CoA. (S)-Hydroxyhexanoyl-CoA + NAD+ <=> 3-Oxohexanoyl-CoA + NADH + H+ (R04748, EC 1.1.1.35). Catalysed by 3-hydroxyacyl-CoA dehydrogenase / enoyl-CoA hydratase / 3-hydroxybutyryl-CoA epimerase: fadJ; 3-hydroxyacyl-CoA dehydrogenase / enoyl-CoA hydratase / 3-hydroxybutyryl-CoA epimerase / enoyl-CoA isomerase: fadB.
(24) 3-Oxohexanoyl-CoA <=> Butanoyl-CoA + Acetyl-CoA. Acetyl-CoA + Butanoyl-CoA <=> CoA + 3-Oxohexanoyl-CoA (R01177, EC 2.3.1.16, 2.3.1.9). Catalysed by acetyl-CoA C-acetyltransferase: AB2S62_15800, AB2S62_21390; acetyl-CoA acyltransferase: fadI, fadA.
(25) Butanoyl-CoA <=> Crotonoyl-CoA. Butanoyl-CoA + FAD <=> FADH2 + Crotonoyl-CoA (R01175, EC 1.3.99.-). Catalysed by acyl-CoA dehydrogenase: fadE.
(26) Crotonoyl-CoA <=> (S)-3-Hydroxybutanoyl-CoA. (S)-3-Hydroxybutanoyl-CoA <=> Crotonoyl-CoA + H2O (R03026, EC 4.2.1.17). Catalysed by 3-hydroxyacyl-CoA dehydrogenase / enoyl-CoA hydratase / 3-hydroxybutyryl-CoA epimerase: fadJ; 3-hydroxyacyl-CoA dehydrogenase / enoyl-CoA hydratase / 3-hydroxybutyryl-CoA epimerase / enoyl-CoA isomerase: fadB.
(27) (S)-3-Hydroxybutanoyl-CoA <=> Acetoacetyl-CoA. (S)-3-Hydroxybutanoyl-CoA + NAD+ <=> Acetoacetyl-CoA + NADH + H+ (R01975, EC 1.1.1.35). Catalysed by 3-hydroxyacyl-CoA dehydrogenase / enoyl-CoA hydratase / 3-hydroxybutyryl-CoA epimerase: fadJ; 3-hydroxyacyl-CoA dehydrogenase / enoyl-CoA hydratase / 3-hydroxybutyryl-CoA epimerase / enoyl-CoA isomerase: fadB.
(28) Acetoacetyl-CoA <=> Acetyl-CoA. 2 Acetyl-CoA <=> CoA + Acetoacetyl-CoA (R00238, EC 2.3.1.16, 2.3.1.9). Catalysed by acetyl-CoA C-acetyltransferase: AB2S62_15800, AB2S62_21390; acetyl-CoA acyltransferase: fadI, fadA.

Tetrahydrofolate biosynthesis, GTP => THF (module M00126, complete in this genome)
(1) GTP <=> Formamidopyrimidine nucleoside triphosphate. GTP + H2O <=> Formamidopyrimidine nucleoside triphosphate (R00428, EC 3.5.4.16). Catalysed by GTP cyclohydrolase IA: folE (AB2S62_21590).
(2) Formamidopyrimidine nucleoside triphosphate <=> 2,5-Diaminopyrimidine nucleoside triphosphate. Formamidopyrimidine nucleoside triphosphate + H2O <=> 2,5-Diaminopyrimidine nucleoside triphosphate + Formate (R05046, EC 3.5.4.16). Catalysed by GTP cyclohydrolase IA: folE.
(3) 2,5-Diaminopyrimidine nucleoside triphosphate <=> 2,5-Diamino-6-(5'-triphosphoryl-3',4'-trihydroxy-2'-oxopentyl)-amino-4-oxopyrimidine (R05048, EC 3.5.4.16). Catalysed by GTP cyclohydrolase IA: folE.
(4) 2,5-Diamino-6-(5'-triphosphoryl-3',4'-trihydroxy-2'-oxopentyl)-amino-4-oxopyrimidine <=> 7,8-Dihydroneopterin 3'-triphosphate. 7,8-Dihydroneopterin 3'-triphosphate + H2O <=> 2,5-Diamino-6-(5'-triphosphoryl-3',4'-trihydroxy-2'-oxopentyl)-amino-4-oxopyrimidine (R04639, EC 3.5.4.16). Catalysed by GTP cyclohydrolase IA: folE.
(5) 7,8-Dihydroneopterin 3'-triphosphate <=> Dihydroneopterin phosphate. Reaction R04638.
(6) Dihydroneopterin phosphate <=> 7,8-Dihydroneopterin. Reaction R04621.
- Alternative to steps 5-6: 7,8-Dihydroneopterin 3'-triphosphate <=> 7,8-Dihydroneopterin. 7,8-Dihydroneopterin 3'-triphosphate + 3 H2O <=> 7,8-Dihydroneopterin + 3 Orthophosphate (R04620, EC 3.1.3.1). Catalysed by alkaline phosphatase: AB2S62_09710.
(7) 7,8-Dihydroneopterin <=> 6-(Hydroxymethyl)-7,8-dihydropterin. 7,8-Dihydroneopterin <=> Glycolaldehyde + 6-(Hydroxymethyl)-7,8-dihydropterin (R03504, EC 4.1.2.25). Catalysed by 7,8-dihydroneopterin aldolase/epimerase/oxygenase: folB (AB2S62_12350).
(8) 6-(Hydroxymethyl)-7,8-dihydropterin <=> 6-Hydroxymethyl-7,8-dihydropterin diphosphate. ATP + 6-(Hydroxymethyl)-7,8-dihydropterin <=> AMP + 6-Hydroxymethyl-7,8-dihydropterin diphosphate (R03503, EC 2.7.6.3). Catalysed by 2-amino-4-hydroxy-6-hydroxymethyldihydropteridine diphosphokinase: folK (AB2S62_12135), folK (AB2S62_12345).
(9) From the product of step 7: 6-(Hydroxymethyl)-7,8-dihydropterin <=> Dihydropteroate. 6-(Hydroxymethyl)-7,8-dihydropterin + 4-Aminobenzoate <=> Dihydropteroate + H2O (R03066, EC 2.5.1.15). Catalysed by dihydropteroate synthase: folP (AB2S62_11960).
(10) From the product of step 8: 6-Hydroxymethyl-7,8-dihydropterin diphosphate <=> Dihydropteroate. 6-Hydroxymethyl-7,8-dihydropterin diphosphate + 4-Aminobenzoate <=> Diphosphate + Dihydropteroate (R03067, EC 2.5.1.15). Catalysed by dihydropteroate synthase: folP.
(11) Dihydropteroate <=> Dihydrofolate. ATP + Dihydropteroate + L-Glutamate <=> ADP + Orthophosphate + Dihydrofolate (R02237, EC 6.3.2.12, 6.3.2.17). Catalysed by dihydrofolate synthase / folylpolyglutamate synthase: folC (AB2S62_10040).
(12) Dihydrofolate <=> Tetrahydrofolate. Tetrahydrofolate + NAD+ <=> Dihydrofolate + NADH + H+ (R00936, EC 1.5.1.3). Catalysed by dihydrofolate reductase: folA (AB2S62_01945). Alternatively: Tetrahydrofolate + NADP+ <=> Dihydrofolate + NADPH + H+ (R00939, EC 1.5.1.3). Catalysed by dihydrofolate reductase: folA.

De novo purine biosynthesis, PRPP + glutamine => IMP (module M00048, complete in this genome)
(1) 5-Phospho-alpha-D-ribose 1-diphosphate + L-Glutamine <=> 5-Phosphoribosylamine. 5-Phosphoribosylamine + Diphosphate + L-Glutamate <=> L-Glutamine + 5-Phospho-alpha-D-ribose 1-diphosphate + H2O (R01072, EC 2.4.2.14). Catalysed by amidophosphoribosyltransferase: purF (AB2S62_10025).
(2) 5-Phosphoribosylamine <=> 5'-Phosphoribosylglycinamide. ATP + 5-Phosphoribosylamine + Glycine <=> ADP + Orthophosphate + 5'-Phosphoribosylglycinamide (R04144, EC 6.3.4.13). Catalysed by phosphoribosylamine---glycine ligase: purD (AB2S62_13585).
(3) 5'-Phosphoribosylglycinamide <=> 5'-Phosphoribosyl-N-formylglycinamide. 10-Formyltetrahydrofolate + 5'-Phosphoribosylglycinamide <=> Tetrahydrofolate + 5'-Phosphoribosyl-N-formylglycinamide (R04325, EC 2.1.2.2). Catalysed by phosphoribosylglycinamide formyltransferase 1: purN (AB2S62_10895). Alternatively: Formate + ATP + 5'-Phosphoribosylglycinamide <=> ADP + Orthophosphate + 5'-Phosphoribosyl-N-formylglycinamide (R06974, EC 6.3.1.21). Catalysed by phosphoribosylglycinamide formyltransferase 2: purT (AB2S62_06575).
(4) 5'-Phosphoribosyl-N-formylglycinamide <=> 2-(Formamido)-N1-(5'-phosphoribosyl)acetamidine. ATP + 5'-Phosphoribosyl-N-formylglycinamide + L-Glutamine + H2O <=> ADP + Orthophosphate + 2-(Formamido)-N1-(5'-phosphoribosyl)acetamidine + L-Glutamate (R04463, EC 6.3.5.3). Catalysed by phosphoribosylformylglycinamidine synthase: purL (AB2S62_10920).
(5) 2-(Formamido)-N1-(5'-phosphoribosyl)acetamidine <=> Aminoimidazole ribotide. ATP + 2-(Formamido)-N1-(5'-phosphoribosyl)acetamidine <=> ADP + Orthophosphate + Aminoimidazole ribotide (R04208, EC 6.3.3.1). Catalysed by phosphoribosylformylglycinamidine cyclo-ligase: purM (AB2S62_10890).
(6) Aminoimidazole ribotide <=> 5-Carboxyamino-1-(5-phospho-D-ribosyl)imidazole. ATP + Aminoimidazole ribotide + HCO3- <=> ADP + Orthophosphate + 5-Carboxyamino-1-(5-phospho-D-ribosyl)imidazole (R07404, EC 6.3.4.18). Catalysed by 5-(carboxyamino)imidazole ribonucleotide synthase: AB2S62_14915.
(7) 5-Carboxyamino-1-(5-phospho-D-ribosyl)imidazole <=> 1-(5-Phospho-D-ribosyl)-5-amino-4-imidazolecarboxylate (R07405, EC 5.4.99.18). Catalysed by 5-(carboxyamino)imidazole ribonucleotide mutase: purE (AB2S62_14920).
(8) 1-(5-Phospho-D-ribosyl)-5-amino-4-imidazolecarboxylate <=> 1-(5'-Phosphoribosyl)-5-amino-4-(N-succinocarboxamide)-imidazole. ATP + 1-(5-Phospho-D-ribosyl)-5-amino-4-imidazolecarboxylate + L-Aspartate <=> ADP + Orthophosphate + 1-(5'-Phosphoribosyl)-5-amino-4-(N-succinocarboxamide)-imidazole (R04591, EC 6.3.2.6). Catalysed by phosphoribosylaminoimidazole-succinocarboxamide synthase: AB2S62_08305.
(9) 1-(5'-Phosphoribosyl)-5-amino-4-(N-succinocarboxamide)-imidazole <=> 1-(5'-Phosphoribosyl)-5-amino-4-imidazolecarboxamide. 1-(5'-Phosphoribosyl)-5-amino-4-(N-succinocarboxamide)-imidazole <=> Fumarate + 1-(5'-Phosphoribosyl)-5-amino-4-imidazolecarboxamide (R04559, EC 4.3.2.2). Catalysed by adenylosuccinate lyase: purB (AB2S62_05490).
(10) 1-(5'-Phosphoribosyl)-5-amino-4-imidazolecarboxamide <=> 1-(5'-Phosphoribosyl)-5-formamido-4-imidazolecarboxamide. 10-Formyltetrahydrofolate + 1-(5'-Phosphoribosyl)-5-amino-4-imidazolecarboxamide <=> Tetrahydrofolate + 1-(5'-Phosphoribosyl)-5-formamido-4-imidazolecarboxamide (R04560, EC 2.1.2.3). Catalysed by phosphoribosylaminoimidazolecarboxamide formyltransferase / IMP cyclohydrolase: purH (AB2S62_13580).
(11) 1-(5'-Phosphoribosyl)-5-formamido-4-imidazolecarboxamide <=> IMP. IMP + H2O <=> 1-(5'-Phosphoribosyl)-5-formamido-4-imidazolecarboxamide (R01127, EC 3.5.4.10). Catalysed by phosphoribosylaminoimidazolecarboxamide formyltransferase / IMP cyclohydrolase: purH.

Pentose phosphate pathway (Pentose phosphate cycle) (module M00004, complete in this genome)
(1) beta-D-Glucose 6-phosphate <=> D-Glucono-1,5-lactone 6-phosphate. beta-D-Glucose 6-phosphate + NADP+ <=> D-Glucono-1,5-lactone 6-phosphate + NADPH + H+ (R02736, EC 1.1.1.363, 1.1.1.49). Catalysed by glucose-6-phosphate 1-dehydrogenase: zwf (AB2S62_20645). Alternatively: beta-D-Glucose 6-phosphate + NAD+ <=> D-Glucono-1,5-lactone 6-phosphate + NADH + H+ (R10907, EC 1.1.1.363). Catalysed by glucose-6-phosphate 1-dehydrogenase: zwf.
(2) D-Glucono-1,5-lactone 6-phosphate <=> 6-Phospho-D-gluconate. D-Glucono-1,5-lactone 6-phosphate + H2O <=> 6-Phospho-D-gluconate (R02035, EC 3.1.1.31). Catalysed by 6-phosphogluconolactonase: pgl (AB2S62_20640).
(3) 6-Phospho-D-gluconate <=> D-Ribulose 5-phosphate. 6-Phospho-D-gluconate + NADP+ <=> D-Ribulose 5-phosphate + CO2 + NADPH + H+ (R01528, EC 1.1.1.44). Catalysed by 6-phosphogluconate dehydrogenase: gndA (AB2S62_19290), gnd (AB2S62_20635). Alternatively: 6-Phospho-D-gluconate + NAD+ <=> D-Ribulose 5-phosphate + CO2 + NADH + H+ (R10221, EC 1.1.1.343). Catalysed by 6-phosphogluconate dehydrogenase: gndA, gnd.
(4) D-Ribulose 5-phosphate <=> D-Xylulose 5-phosphate (R01529, EC 5.1.3.1). Catalysed by ribulose-phosphate 3-epimerase: rpe (AB2S62_01110).
(5) From the product of step 3: D-Ribulose 5-phosphate <=> D-Ribose 5-phosphate. D-Ribose 5-phosphate <=> D-Ribulose 5-phosphate (R01056, EC 5.3.1.6). Catalysed by ribose 5-phosphate isomerase A: rpiA (AB2S62_02335).
(6) D-Ribose 5-phosphate + D-Xylulose 5-phosphate <=> Sedoheptulose 7-phosphate + D-Glyceraldehyde 3-phosphate. Sedoheptulose 7-phosphate + D-Glyceraldehyde 3-phosphate <=> D-Ribose 5-phosphate + D-Xylulose 5-phosphate (R01641, EC 2.2.1.1). Catalysed by transketolase: tkt (AB2S62_12640), AB2S62_16550, AB2S62_16555, tkt (AB2S62_21470).
(7) Sedoheptulose 7-phosphate + D-Glyceraldehyde 3-phosphate <=> D-Erythrose 4-phosphate + D-Fructose 6-phosphate (R08575, EC 2.2.1.2). Catalysed by transaldolase: tal (AB2S62_21475).
(8) D-Erythrose 4-phosphate + D-Xylulose 5-phosphate <=> D-Fructose 6-phosphate + D-Glyceraldehyde 3-phosphate. D-Fructose 6-phosphate + D-Glyceraldehyde 3-phosphate <=> D-Erythrose 4-phosphate + D-Xylulose 5-phosphate (R01067, EC 2.2.1.1). Catalysed by transketolase: tkt, AB2S62_16550, AB2S62_16555.
(9) D-Fructose 6-phosphate <=> alpha-D-Glucose 6-phosphate. alpha-D-Glucose 6-phosphate <=> D-Fructose 6-phosphate (R13199, EC 5.3.1.9). Catalysed by glucose-6-phosphate isomerase: pgi (AB2S62_01600); glucose-6-phosphate isomerase, archaeal: AB2S62_15630.
(10) alpha-D-Glucose 6-phosphate <=> beta-D-Glucose 6-phosphate (R02739, EC 5.1.3.15, 5.3.1.9). Catalysed by glucose-6-phosphate 1-epimerase: AB2S62_04580; glucose-6-phosphate isomerase: pgi; glucose-6-phosphate isomerase, archaeal: AB2S62_15630.

Citrate cycle (TCA cycle, Krebs cycle) (module M00009, complete in this genome)
(1) Acetyl-CoA + Oxaloacetate <=> Citrate. Citrate + CoA <=> Acetyl-CoA + H2O + Oxaloacetate (R00351, EC 2.3.3.1, 2.3.3.5). Catalysed by citrate synthase: AB2S62_10765; 2-methylcitrate synthase: prpC (AB2S62_07935).
(2) Citrate <=> Isocitrate. Citrate <=> cis-Aconitate + H2O (R01325, EC 4.2.1.3). Catalysed by aconitate hydratase 2 / 2-methylisocitrate dehydratase: acnB (AB2S62_12095). Then: Isocitrate <=> cis-Aconitate + H2O (R01900, EC 4.2.1.3). Catalysed by aconitate hydratase 2 / 2-methylisocitrate dehydratase: acnB. Alternatively: Citrate <=> Isocitrate (R01324, EC 4.2.1.3). Catalysed by aconitate hydratase 2 / 2-methylisocitrate dehydratase: acnB.
(3) Isocitrate <=> 2-Oxoglutarate. Isocitrate + NADP+ <=> Oxalosuccinate + NADPH + H+ (R01899, EC 1.1.1.42). Catalysed by isocitrate dehydrogenase: AB2S62_04910. Then: Oxalosuccinate <=> 2-Oxoglutarate + CO2 (R00268, EC 1.1.1.42). Catalysed by isocitrate dehydrogenase: AB2S62_04910. Alternatively: Isocitrate + NADP+ <=> 2-Oxoglutarate + CO2 + NADPH + H+ (R00267, EC 1.1.1.42). Catalysed by isocitrate dehydrogenase: AB2S62_04910.
(4) 2-Oxoglutarate + Enzyme N6-(lipoyl)lysine => [Dihydrolipoyllysine-residue succinyltransferase] S-succinyldihydrolipoyllysine. 2-Oxoglutarate + Thiamin diphosphate <=> 3-Carboxy-1-hydroxypropyl-ThPP + CO2 (R00621, EC 1.2.4.2). Catalysed by 2-oxoglutarate dehydrogenase E1 component: sucA (AB2S62_10740). Then: 3-Carboxy-1-hydroxypropyl-ThPP + Enzyme N6-(lipoyl)lysine <=> [Dihydrolipoyllysine-residue succinyltransferase] S-succinyldihydrolipoyllysine + Thiamin diphosphate (R03316, EC 1.2.4.2). Catalysed by 2-oxoglutarate dehydrogenase E1 component: sucA. Alternatively: 2-Oxoglutarate + Enzyme N6-(lipoyl)lysine <=> [Dihydrolipoyllysine-residue succinyltransferase] S-succinyldihydrolipoyllysine + CO2 (R01700, EC 1.2.4.2). Catalysed by 2-oxoglutarate dehydrogenase E1 component: sucA.
(5) [Dihydrolipoyllysine-residue succinyltransferase] S-succinyldihydrolipoyllysine => Succinyl-CoA + Enzyme N6-(dihydrolipoyl)lysine. Succinyl-CoA + Enzyme N6-(dihydrolipoyl)lysine <=> CoA + [Dihydrolipoyllysine-residue succinyltransferase] S-succinyldihydrolipoyllysine (R02570, EC 2.3.1.61). Catalysed by 2-oxoglutarate dehydrogenase E2 component (dihydrolipoamide succinyltransferase): odhB (AB2S62_10735).
(6) Enzyme N6-(dihydrolipoyl)lysine <=> Enzyme N6-(lipoyl)lysine. Enzyme N6-(dihydrolipoyl)lysine + NAD+ <=> Enzyme N6-(lipoyl)lysine + NADH + H+ (R07618, EC 1.8.1.4). Catalysed by dihydrolipoyl dehydrogenase: AB2S62_01045, lpdA (AB2S62_12180).
(7) Succinyl-CoA <=> Succinate. ATP + Succinate + CoA <=> ADP + Orthophosphate + Succinyl-CoA (R00405, EC 6.2.1.5). Catalysed by succinyl-CoA synthetase alpha subunit: sucD (AB2S62_10725); succinyl-CoA synthetase beta subunit: sucC (AB2S62_10730).
(8) Succinate <=> Fumarate. Quinone + Succinate <=> Hydroquinone + Fumarate (R02164, EC 1.3.5.1). Catalysed by succinate dehydrogenase flavoprotein subunit: sdhA (AB2S62_10750); succinate dehydrogenase iron-sulfur subunit: AB2S62_10745; succinate dehydrogenase cytochrome b subunit: sdhC (AB2S62_10760); succinate dehydrogenase membrane anchor subunit: sdhD (AB2S62_10755); succinate dehydrogenase flavoprotein subunit: frdA (AB2S62_00970); succinate dehydrogenase iron-sulfur subunit: AB2S62_00965; succinate dehydrogenase subunit C: frdC (AB2S62_00960); succinate dehydrogenase subunit D: frdD (AB2S62_00955).
(9) Fumarate <=> (S)-Malate. (S)-Malate <=> Fumarate + H2O (R01082, EC 4.2.1.2). Catalysed by fumarate hydratase, class I: AB2S62_05670; fumarate hydratase, class II: AB2S62_19040; fumarate hydratase E: AB2S62_05625.
(10) (S)-Malate <=> Oxaloacetate. (S)-Malate + NAD+ <=> Oxaloacetate + NADH + H+ (R00342, EC 1.1.1.37). Catalysed by malate dehydrogenase: mdh (AB2S62_01910).
